# Monobactam biosynthesis - Xanthomonas citri pv. citri MN10
KEGG pathway xcw00261
Organism: Xanthomonas citri pv. citri MN10 (Prokaryotes > Bacteria > other Gammaproteobacteria > Xanthomonas)
Projected from a reference pathway through KEGG orthologs, so not all of it need apply to this organism.
Class: Metabolism > Biosynthesis of other secondary metabolites

## Reactions
L-Aspartate => 4-Phospho-L-aspartate. ATP + L-Aspartate <=> ADP + 4-Phospho-L-aspartate (R00480, EC 2.7.2.4). Catalysed by bifunctional aspartokinase / homoserine dehydrogenase 1: J162_01964; bifunctional diaminopimelate decarboxylase / aspartate kinase: J162_03074.
Sulfate => Adenylyl sulfate. ATP + Sulfate <=> Diphosphate + Adenylyl sulfate (R00529, EC 2.7.7.4). Catalysed by bifunctional enzyme CysN/CysC: J162_03492; sulfate adenylyltransferase subunit 2: J162_03493.
Pyruvate + L-Aspartate 4-semialdehyde => (2S,4S)-4-Hydroxy-2,3,4,5-tetrahydrodipicolinate. L-Aspartate 4-semialdehyde + Pyruvate <=> (2S,4S)-4-Hydroxy-2,3,4,5-tetrahydrodipicolinate + H2O (R10147, EC 4.3.3.7). Catalysed by 4-hydroxy-tetrahydrodipicolinate synthase: J162_01902.
(2S,4S)-4-Hydroxy-2,3,4,5-tetrahydrodipicolinate => 2,3,4,5-Tetrahydrodipicolinate. 2,3,4,5-Tetrahydrodipicolinate + NAD+ + H2O <=> (2S,4S)-4-Hydroxy-2,3,4,5-tetrahydrodipicolinate + NADH + H+ (R04198, EC 1.17.1.8). Catalysed by 4-hydroxy-tetrahydrodipicolinate reductase: J162_02004.
(2S,4S)-4-Hydroxy-2,3,4,5-tetrahydrodipicolinate => 2,3,4,5-Tetrahydrodipicolinate. 2,3,4,5-Tetrahydrodipicolinate + NADP+ + H2O <=> (2S,4S)-4-Hydroxy-2,3,4,5-tetrahydrodipicolinate + NADPH + H+ (R04199, EC 1.17.1.8). Catalysed by 4-hydroxy-tetrahydrodipicolinate reductase: J162_02004.

## Other genes on the map
J162_02891: aspartate semialdehyde dehydrogenase [K00133; EC 1.2.1.11]
